Model Exported from COBRA Toolbox (hongzhonglu/yeast_GEM_multi_omics_analysis): Butanoate metabolism
Organism: Saccharomyces cerevisiae S288C
6 reactions and 5 genes.

1. (R,R)-butanediol dehydrogenase
   (R,R)-2,3-butanediol + NAD ⇌ (R)-acetoin + H+ + NADH  (cytoplasm)
   Genes: BDH1

2. acetaldehyde condensation
   2 acetaldehyde → (R)-acetoin  (cytoplasm)
   Genes: PDC6 or PDC1 or PDC5

3. (R)-Acetoin:NAD+ oxidoreductase
   H+ + NADH + diacetyl → (R)-acetoin + NAD  (cytoplasm)
   Genes: BDH2
   Note: added after new annotation (PR #142) | rxnDirection curated (PR #227)

4. Probable diacetyl reductase [(R)-acetoin forming] 2 (EC 1.1.1.303)
   NAD + (R)-acetoin ⇌ H+ + diacetyl + NADH  (cytoplasm)
   Genes: BDH2
   Note: added after new annotation (PR #142)

5. Acetoacetate:CoA ligase (AMP-forming)
   ATP + CoA + acetoacetate → acetoacetyl-CoA + AMP + diphosphate  (cytoplasm)

6. meso-2,3-butanediol dehydrogenase
   NAD + meso-2,3-butanediol ⇌ H+ + NADH + acetoin  (cytoplasm)
   Genes: BDH2 or BDH1
   Note: New rxns from databases curation (PR #304)